glycogen biosynthesis I (from ADP-D-Glucose) in an organism or community that the file does not name
Subsystem of Generated from BioCyc Pathway/Genome Database (streppneumo/isp), a genome-scale metabolic model of an organism or community that the file does not name. It holds 3 reactions.
The model file names no subsystems; reactions are grouped by the subsystem or pathway that their identifiers have in BiGG, VMH, KEGG or MetaCyc, so a group may be only a fragment of its pathway.

reaction | equation | compartment | EC | gene rule | PMID
GLUC1PADENYLTRANS-RXN: ATP:alpha-D-glucose-1-phosphate adenyltransferase | H+: H + alpha-D-glucose 1-phosphate: C6H11O9P + ATP: C10H12N5O13P3 => ADP-alpha-D-glucose: C16H23N5O15P2 + diphosphate: HO7P2 | CCO-CYTOSOL | - | - | -
GLYCOGENSYN-RXN: ADP-glucose:1,4-alpha-D-glucan 4-alpha-D-glucosyltransferase | ADP-alpha-D-glucose: C16H23N5O15P2 + a 1,4-alpha-D-glucan: => ADP: C10H12N5O10P2 + a 1,4-alpha-D-glucan: | CCO-CYTOSOL | - | - | -
GLYCOGEN-BRANCH-RXN: (1->4)-alpha-D-glucan:(1->4)-alpha-D-glucan 6-alpha-D-[(1->4)-alpha-D-glucano]-transferase | a 1,4-alpha-D-glucan: => a glycogen: | CCO-CYTOSOL | - | - | -